Microbial metabolism in diverse environments - Halorhabdus sp. SVX81
KEGG pathway hasv01120
Organism: Halorhabdus sp. SVX81 (Prokaryotes > Archaea > Methanobacteriota > Halorhabdus)
Genes are placed on KEGG's reference pathway by orthology. The organism may not use every step.
Class: Pathway map

Pentose phosphate pathway, non-oxidative phase, fructose-6P => ribose-5P (module M00007, complete in this genome):
Step 1: D-Fructose 6-phosphate + D-Glyceraldehyde 3-phosphate <=> D-Erythrose 4-phosphate + D-Xylulose 5-phosphate (R01067, EC 2.2.1.1). Catalysed by transketolase: tktA1 (SVXHr_0768), tktA2 (SVXHr_0769).
Step 2: D-Erythrose 4-phosphate + D-Fructose 6-phosphate <=> Sedoheptulose 7-phosphate + D-Glyceraldehyde 3-phosphate. Sedoheptulose 7-phosphate + D-Glyceraldehyde 3-phosphate <=> D-Erythrose 4-phosphate + D-Fructose 6-phosphate (R08575, EC 2.2.1.2). Catalysed by transaldolase: talA (SVXHr_0770).
Step 3: Sedoheptulose 7-phosphate + D-Glyceraldehyde 3-phosphate <=> D-Ribose 5-phosphate + D-Xylulose 5-phosphate (R01641, EC 2.2.1.1). Catalysed by transketolase: tktA1, tktA2.
Step 4: D-Xylulose 5-phosphate <=> D-Ribulose 5-phosphate. D-Ribulose 5-phosphate <=> D-Xylulose 5-phosphate (R01529, EC 5.1.3.1). Catalysed by ribulose-phosphate 3-epimerase: rpe (SVXHr_0783).
Step 5: D-Ribulose 5-phosphate <=> D-Ribose 5-phosphate. D-Ribose 5-phosphate <=> D-Ribulose 5-phosphate (R01056, EC 5.3.1.6). Catalysed by ribose 5-phosphate isomerase A: rpiA (SVXHr_0785).

Assimilatory nitrate reduction, nitrate => ammonia (module M00531, complete in this genome):
Step 1: Nitrate <=> Nitrite. Nitrite + Acceptor + H2O <=> Nitrate + Reduced acceptor (R00798, EC 1.7.99.-). Catalysed by nitrate reductase / nitrite oxidoreductase, alpha subunit: narG (SVXHr_1369); nitrate reductase / nitrite oxidoreductase, beta subunit: narH (SVXHr_1370); assimilatory nitrate reductase catalytic subunit: narB2 (SVXHr_1498).
Step 2: Nitrite <=> Ammonia. Ammonia + 2 H2O + 6 Oxidized ferredoxin <=> Nitrite + 6 Reduced ferredoxin + 6 H+ (R00790, EC 1.7.7.1). Catalysed by ferredoxin-nitrite reductase: SVXHr_0298, nirA (SVXHr_1500), nirA2 (SVXHr_1508), nirA3 (SVXHr_2799).

Reductive pentose phosphate cycle (Calvin cycle) (module M00165, partly present):
Step 1: CO2 + D-Ribulose 1,5-bisphosphate <=> 3-Phospho-D-glycerate. Reaction R00024. No gene is listed for this step.
Step 2: 3-Phospho-D-glycerate <=> 3-Phospho-D-glyceroyl phosphate. ATP + 3-Phospho-D-glycerate <=> ADP + 3-Phospho-D-glyceroyl phosphate (R01512, EC 2.7.2.3). Catalysed by phosphoglycerate kinase: pgk (SVXHr_2013).
Step 3: 3-Phospho-D-glyceroyl phosphate <=> D-Glyceraldehyde 3-phosphate. D-Glyceraldehyde 3-phosphate + Orthophosphate + NAD+ <=> 3-Phospho-D-glyceroyl phosphate + NADH + H+ (R01061, EC 1.2.1.12). Catalysed by glyceraldehyde 3-phosphate dehydrogenase (phosphorylating): gapA (SVXHr_2014).
Step 4: D-Glyceraldehyde 3-phosphate <=> Glycerone phosphate (R01015, EC 5.3.1.1). Catalysed by triosephosphate isomerase (TIM): tpiA (SVXHr_0773), tpiA2 (SVXHr_1223).
Step 5: D-Glyceraldehyde 3-phosphate + Glycerone phosphate <=> D-Fructose 1,6-bisphosphate. D-Fructose 1,6-bisphosphate <=> Glycerone phosphate + D-Glyceraldehyde 3-phosphate (R01068, EC 4.1.2.13). Catalysed by fructose-bisphosphate aldolase, class II: fbaA (SVXHr_1947); fructose-bisphosphate aldolase / 2-amino-3,7-dideoxy-D-threo-hept-6-ulosonate synthase: SVXHr_0435.
Step 6: D-Fructose 1,6-bisphosphate <=> D-Fructose 6-phosphate. Reaction R00762. No gene is listed for this step.
Step 7: D-Fructose 6-phosphate + D-Glyceraldehyde 3-phosphate <=> D-Erythrose 4-phosphate + D-Xylulose 5-phosphate. Reaction R01067 (tktA1, tktA2), as in step 1 of module M00007.
Step 8: D-Erythrose 4-phosphate + Glycerone phosphate <=> Sedoheptulose 1,7-bisphosphate. Sedoheptulose 1,7-bisphosphate <=> Glycerone phosphate + D-Erythrose 4-phosphate (R01829, EC 4.1.2.13). Catalysed by fructose-bisphosphate aldolase, class II: fbaA.
Step 9: From the product of step 7: D-Erythrose 4-phosphate + D-Fructose 6-phosphate <=> Sedoheptulose 7-phosphate + D-Glyceraldehyde 3-phosphate. Reaction R08575 (talA), as in step 2 of module M00007.
Step 10: From the product of step 8: Sedoheptulose 1,7-bisphosphate <=> Sedoheptulose 7-phosphate. Reaction R01845. No gene is listed for this step.
Step 11: Sedoheptulose 7-phosphate + D-Glyceraldehyde 3-phosphate <=> D-Ribose 5-phosphate + D-Xylulose 5-phosphate. Reaction R01641 (tktA1, tktA2), as in step 3 of module M00007.
Step 12: D-Ribose 5-phosphate <=> D-Ribulose 5-phosphate. Reaction R01056 (rpiA), as in step 5 of module M00007.
Step 13: From the product of step 11: D-Xylulose 5-phosphate <=> D-Ribulose 5-phosphate. Reaction R01529 (rpe), as in step 4 of module M00007.
Step 14: D-Ribulose 5-phosphate <=> D-Ribulose 1,5-bisphosphate. Reaction R01523. No gene is listed for this step.

Reductive citrate cycle (Arnon-Buchanan cycle) (module M00173, partly present):
Step 1: Acetyl-CoA <=> Pyruvate. 2 Reduced ferredoxin + Acetyl-CoA + CO2 + 2 H+ <=> 2 Oxidized ferredoxin + Pyruvate + CoA (R01196, EC 1.2.7.1, 1.2.7.11). Catalysed by pyruvate ferredoxin oxidoreductase alpha subunit: porA (SVXHr_0148), porA3 (SVXHr_1725); pyruvate ferredoxin oxidoreductase beta subunit: porB (SVXHr_0147), porB3 (SVXHr_1726); pyruvate ferredoxin oxidoreductase delta subunit: porD (SVXHr_0149); pyruvate ferredoxin oxidoreductase gamma subunit: porG (SVXHr_0150); 2-oxoglutarate/2-oxoacid ferredoxin oxidoreductase subunit alpha: porA2 (SVXHr_0728); 2-oxoglutarate/2-oxoacid ferredoxin oxidoreductase subunit beta: porB2 (SVXHr_0727).
Step 2: Pyruvate <=> Phosphoenolpyruvate. Reaction R00199 or R00206. No gene is listed for this step.
Step 3: Phosphoenolpyruvate <=> Oxaloacetate. Orthophosphate + Oxaloacetate <=> H2O + Phosphoenolpyruvate + CO2 (R00345, EC 4.1.1.31). Catalysed by phosphoenolpyruvate carboxylase: ppc (SVXHr_0161).
Step 4: Oxaloacetate <=> (S)-Malate. Reaction R00342. No gene is listed for this step.
Step 5: (S)-Malate <=> Fumarate. (S)-Malate <=> Fumarate + H2O (R01082, EC 4.2.1.2). Catalysed by fumarate hydratase, class II: fumC (SVXHr_1920).
Step 6: Fumarate <=> Succinate. Quinone + Succinate <=> Hydroquinone + Fumarate (R02164, EC 1.3.5.1). Catalysed by succinate dehydrogenase flavoprotein subunit: sdhA (SVXHr_1743); succinate dehydrogenase iron-sulfur subunit: sdhB (SVXHr_1742); succinate dehydrogenase cytochrome b subunit: sdhC (SVXHr_1740); succinate dehydrogenase membrane anchor subunit: sdhD (SVXHr_1741).
Step 7: Succinate <=> Succinyl-CoA. ATP + Succinate + CoA <=> ADP + Orthophosphate + Succinyl-CoA (R00405, EC 6.2.1.5). Catalysed by succinyl-CoA synthetase alpha subunit: sucD (SVXHr_1135); succinyl-CoA synthetase beta subunit: sucC (SVXHr_1136).
Step 8: Succinyl-CoA <=> 2-Oxoglutarate. 2 Reduced ferredoxin + Succinyl-CoA + CO2 + 2 H+ <=> 2 Oxidized ferredoxin + 2-Oxoglutarate + CoA (R01197, EC 1.2.7.11, 1.2.7.3). Catalysed by 2-oxoglutarate/2-oxoacid ferredoxin oxidoreductase subunit alpha: porA2; 2-oxoglutarate/2-oxoacid ferredoxin oxidoreductase subunit beta: porB2.
Step 9: 2-Oxoglutarate <=> Isocitrate. Isocitrate + NADP+ <=> 2-Oxoglutarate + CO2 + NADPH + H+ (R00267, EC 1.1.1.42). Catalysed by isocitrate dehydrogenase: icd (SVXHr_1301).
Step 10: Isocitrate <=> cis-Aconitate. Isocitrate <=> cis-Aconitate + H2O (R01900, EC 4.2.1.3). Catalysed by aconitate hydratase: acnA (SVXHr_2703).
Step 11: cis-Aconitate <=> Citrate. Citrate <=> cis-Aconitate + H2O (R01325, EC 4.2.1.3). Catalysed by aconitate hydratase: acnA.
Step 12: Citrate <=> (3S)-Citryl-CoA. Reaction R01322. No gene is listed for this step.
Step 13: (3S)-Citryl-CoA <=> Oxaloacetate + Acetyl-CoA. Reaction R00354. No gene is listed for this step.

Pentose phosphate pathway (Pentose phosphate cycle) (module M00004, partly present):
Step 1: beta-D-Glucose 6-phosphate <=> D-Glucono-1,5-lactone 6-phosphate. Reaction R02736 or R10907. No gene is listed for this step.
Step 2: D-Glucono-1,5-lactone 6-phosphate <=> 6-Phospho-D-gluconate. Reaction R02035. No gene is listed for this step.
Step 3: 6-Phospho-D-gluconate <=> D-Ribulose 5-phosphate. Reaction R01528 or R10221. No gene is listed for this step.
Step 4: D-Ribulose 5-phosphate <=> D-Xylulose 5-phosphate. Reaction R01529 (rpe), as in step 4 of module M00007.
Step 5: From the product of step 3: D-Ribulose 5-phosphate <=> D-Ribose 5-phosphate. Reaction R01056 (rpiA), as in step 5 of module M00007.
Step 6: D-Ribose 5-phosphate + D-Xylulose 5-phosphate <=> Sedoheptulose 7-phosphate + D-Glyceraldehyde 3-phosphate. Reaction R01641 (tktA1, tktA2), as in step 3 of module M00007.
Step 7: Sedoheptulose 7-phosphate + D-Glyceraldehyde 3-phosphate <=> D-Erythrose 4-phosphate + D-Fructose 6-phosphate. Reaction R08575 (talA), as in step 2 of module M00007.
Step 8: D-Erythrose 4-phosphate + D-Xylulose 5-phosphate <=> D-Fructose 6-phosphate + D-Glyceraldehyde 3-phosphate. Reaction R01067 (tktA1, tktA2), as in step 1 of module M00007.
Step 9: D-Fructose 6-phosphate <=> alpha-D-Glucose 6-phosphate. alpha-D-Glucose 6-phosphate <=> D-Fructose 6-phosphate (R13199, EC 5.3.1.9). Catalysed by glucose-6-phosphate isomerase: pgi (SVXHr_2425).
Step 10: alpha-D-Glucose 6-phosphate <=> beta-D-Glucose 6-phosphate (R02739, EC 5.3.1.9). Catalysed by glucose-6-phosphate isomerase: pgi.

F420 biosynthesis, archaea (module M00378, partly present):
Step 1: 5-Amino-6-(1-D-ribitylamino)uracil <=> 5-Amino-5-(4-hydroxybenzyl)-6-(D-ribitylimino)-5,6-dihydrouracil. 5-Amino-6-(1-D-ribitylamino)uracil + L-Tyrosine + S-Adenosyl-L-methionine <=> 5-Amino-5-(4-hydroxybenzyl)-6-(D-ribitylimino)-5,6-dihydrouracil + Iminoglycine + L-Methionine + 5'-Deoxyadenosine (R12161, EC 2.5.1.147). Catalysed by 5-amino-6-(D-ribitylamino)uracil---L-tyrosine 4-hydroxyphenyl transferase: cofH (SVXHr_0316).
Step 2: 5-Amino-5-(4-hydroxybenzyl)-6-(D-ribitylimino)-5,6-dihydrouracil <=> 7,8-Didemethyl-8-hydroxy-5-deazariboflavin. Reaction R12162. No gene is listed for this step.
Step 3: New starting compound: (2S)-2-Phospholactate <=> (2S)-Lactyl-2-diphospho-5'-guanosine. (2S)-2-Phospholactate + GTP <=> (2S)-Lactyl-2-diphospho-5'-guanosine + Diphosphate (R09397, EC 2.7.7.68). Catalysed by 2-phospho-L-lactate/phosphoenolpyruvate guanylyltransferase: cofC (SVXHr_0322).
Step 4: (2S)-Lactyl-2-diphospho-5'-guanosine + 7,8-Didemethyl-8-hydroxy-5-deazariboflavin <=> Coenzyme F420-0. 7,8-Didemethyl-8-hydroxy-5-deazariboflavin + (2S)-Lactyl-2-diphospho-5'-guanosine <=> Coenzyme F420-0 + GMP (R09398, EC 2.7.8.28). Catalysed by LPPG:FO 2-phospho-L-lactate transferase: cofD (SVXHr_0841).
Step 5: Coenzyme F420-0 <=> Coenzyme F420-1. Coenzyme F420-0 + GTP + L-Glutamate <=> Coenzyme F420-1 + GDP + Orthophosphate (R09399, EC 6.3.2.31). Catalysed by coenzyme F420-0:L-glutamate ligase / coenzyme F420-1:gamma-L-glutamate ligase: cofE (SVXHr_0235).
Step 6: Coenzyme F420-1 <=> Coenzyme F420. Coenzyme F420-1 + GTP + L-Glutamate <=> Coenzyme F420 + GDP + Orthophosphate (R09400, EC 6.3.2.34). Catalysed by coenzyme F420-0:L-glutamate ligase / coenzyme F420-1:gamma-L-glutamate ligase: cofE.

Semi-phosphorylative Entner-Doudoroff pathway, gluconate => glycerate-3P (module M00308, partly present):
Step 1: D-Gluconic acid <=> 2-Dehydro-3-deoxy-D-gluconate. Reaction R01538. No gene is listed for this step.
Step 2: 2-Dehydro-3-deoxy-D-gluconate <=> 2-Dehydro-3-deoxy-6-phospho-D-gluconate. ATP + 2-Dehydro-3-deoxy-D-gluconate <=> ADP + 2-Dehydro-3-deoxy-6-phospho-D-gluconate (R01541, EC 2.7.1.45). Catalysed by 2-dehydro-3-deoxygluconokinase: kdgK (SVXHr_1550), kdgK2 (SVXHr_2289).
Step 3: 2-Dehydro-3-deoxy-6-phospho-D-gluconate <=> D-Glyceraldehyde 3-phosphate + Pyruvate (R05605, EC 4.1.2.14, 4.1.2.55). Catalysed by 2-dehydro-3-deoxy-phosphogluconate/2-dehydro-3-deoxy-6-phosphogalactonate aldolase: eda (SVXHr_0294).
Step 4: D-Glyceraldehyde 3-phosphate <=> 3-Phospho-D-glyceroyl phosphate. Reaction R01061 (gapA), as in step 3 of module M00165.
Step 5: 3-Phospho-D-glyceroyl phosphate <=> 3-Phospho-D-glycerate. Reaction R01512 (pgk), as in step 2 of module M00165.

Further reactions:
  Crotonoyl-CoA <=> (S)-3-Hydroxybutanoyl-CoA. (S)-3-Hydroxybutanoyl-CoA <=> Crotonoyl-CoA + H2O (R03026, EC 4.2.1.17). Catalysed by enoyl-CoA hydratase / 3-hydroxyacyl-CoA dehydrogenase: fadB3 (SVXHr_1290).
  (S)-3-Hydroxybutanoyl-CoA <=> Acetoacetyl-CoA. (S)-3-Hydroxybutanoyl-CoA + NAD+ <=> Acetoacetyl-CoA + NADH + H+ (R01975, EC 1.1.1.35). Catalysed by enoyl-CoA hydratase / 3-hydroxyacyl-CoA dehydrogenase: fadB3.
  Acetoacetyl-CoA <=> Acetyl-CoA. 2 Acetyl-CoA <=> CoA + Acetoacetyl-CoA (R00238, EC 2.3.1.9). Catalysed by acetyl-CoA C-acetyltransferase: atoB (SVXHr_0999).
  2-Oxoglutarate + Acetyl-CoA <=> (R)-2-Hydroxybutane-1,2,4-tricarboxylate. Acetyl-CoA + H2O + 2-Oxoglutarate <=> (R)-2-Hydroxybutane-1,2,4-tricarboxylate + CoA (R00271, EC 2.3.3.14). Catalysed by methanogen homocitrate synthase: leuA (SVXHr_0597).
  2-Oxoadipate + Acetyl-CoA <=> (R)-(Homo)2-citrate. 2-Oxoadipate + Acetyl-CoA + H2O <=> (R)-(Homo)2-citrate + CoA (R08331, EC 2.3.3.-). Catalysed by methanogen homocitrate synthase: leuA.
  2-Oxopimelate + Acetyl-CoA <=> (R)-(Homo)3-citrate. 2-Oxopimelate + Acetyl-CoA + H2O <=> (R)-(Homo)3-citrate + CoA (R08332, EC 2.3.3.-). Catalysed by methanogen homocitrate synthase: leuA.
  (R)-3-Hydroxybutanoyl-CoA <=> Crotonoyl-CoA. (R)-3-Hydroxybutanoyl-CoA <=> Crotonoyl-CoA + H2O (R03027, EC 4.2.1.55). Catalysed by 3-hydroxybutyryl-CoA dehydratase: maoC2 (SVXHr_2420).
  Oxaloacetate + Acetyl-CoA <=> Citrate. Citrate + CoA <=> Acetyl-CoA + H2O + Oxaloacetate (R00351, EC 2.3.3.1, 2.3.3.5). Catalysed by citrate synthase: gltA2 (SVXHr_0106), gltA3 (SVXHr_2023).
  Isocitrate <=> Oxalosuccinate. Isocitrate + NADP+ <=> Oxalosuccinate + NADPH + H+ (R01899, EC 1.1.1.42). Catalysed by isocitrate dehydrogenase: icd.
  Oxalosuccinate <=> 2-Oxoglutarate. Oxalosuccinate <=> 2-Oxoglutarate + CO2 (R00268, EC 1.1.1.42). Catalysed by isocitrate dehydrogenase: icd.
  2-Oxoglutarate <=> L-Glutamate. L-Glutamate + NADP+ + H2O <=> 2-Oxoglutarate + Ammonia + NADPH + H+ (R00248, EC 1.4.1.13, 1.4.1.3). Catalysed by glutamate dehydrogenase (NAD(P)+): gdhA (SVXHr_1005); glutamate synthase (NADPH) small chain: gltD (SVXHr_1985).
  Glycine <=> L-Serine. 5,10-Methylenetetrahydrofolate + Glycine + H2O <=> Tetrahydrofolate + L-Serine (R00945, EC 2.1.2.1). Catalysed by glycine hydroxymethyltransferase: glyA (SVXHr_1638).
  D-Glycerate <=> 2-Phospho-D-glycerate. D-Glycerate + ATP <=> 2-Phospho-D-glycerate + ADP (R08572, EC 2.7.1.165). Catalysed by glycerate 2-kinase: gckA (SVXHr_2105).
  2-Phospho-D-glycerate <=> Phosphoenolpyruvate. 2-Phospho-D-glycerate <=> Phosphoenolpyruvate + H2O (R00658, EC 4.2.1.11). Catalysed by enolase 1/2/3: eno (SVXHr_2050).
  (3S)-3-Hydroxyadipyl-CoA <=> 3-Oxoadipyl-CoA. (3S)-3-Hydroxyadipyl-CoA + NAD+ <=> 3-Oxoadipyl-CoA + NADH + H+ (R06941, EC 1.1.1.157). Catalysed by 3-hydroxybutyryl-CoA dehydrogenase: fadB (SVXHr_1125).
  5-Formyl-5,6,7,8-tetrahydromethanopterin <=> 5,10-Methenyltetrahydromethanopterin. 5,10-Methenyltetrahydromethanopterin + H2O <=> 5-Formyl-5,6,7,8-tetrahydromethanopterin + H+ (R03464, EC 3.5.4.27). Catalysed by methenyltetrahydromethanopterin cyclohydrolase: mch (SVXHr_0469).
  5,10-Methylenetetrahydromethanopterin <=> 5-Methyl-5,6,7,8-tetrahydromethanopterin. 5,10-Methylenetetrahydromethanopterin + Reduced coenzyme F420 <=> 5-Methyl-5,6,7,8-tetrahydromethanopterin + Coenzyme F420 (R04464, EC 1.5.98.2). Catalysed by 5,10-methylenetetrahydromethanopterin reductase: mer (SVXHr_0236).
  Acetate <=> Acetyl-CoA. ATP + Acetate + CoA <=> AMP + Diphosphate + Acetyl-CoA (R00235, EC 6.2.1.1). Catalysed by acetyl-CoA synthetase: acs (SVXHr_1728).
  10-Formyltetrahydrofolate <=> 5,10-Methenyltetrahydrofolate. 5,10-Methenyltetrahydrofolate + H2O <=> 10-Formyltetrahydrofolate + H+ (R01655, EC 3.5.4.9). Catalysed by methylenetetrahydrofolate dehydrogenase (NADP+) / methenyltetrahydrofolate cyclohydrolase: folD (SVXHr_1640).
  5,10-Methenyltetrahydrofolate <=> 5,10-Methylenetetrahydrofolate. 5,10-Methylenetetrahydrofolate + NADP+ <=> 5,10-Methenyltetrahydrofolate + NADPH (R01220, EC 1.5.1.5). Catalysed by methylenetetrahydrofolate dehydrogenase (NADP+) / methenyltetrahydrofolate cyclohydrolase: folD.
  (2R)-O-Phospho-3-sulfolactate <=> (2R)-3-Sulfolactate. (2R)-O-Phospho-3-sulfolactate + H2O <=> (2R)-3-Sulfolactate + Orthophosphate (R05789, EC 3.1.3.71). Catalysed by 2-phosphosulfolactate phosphatase: comB (SVXHr_0022).
  L-Aspartate <=> 4-Phospho-L-aspartate. ATP + L-Aspartate <=> ADP + 4-Phospho-L-aspartate (R00480, EC 2.7.2.4). Catalysed by aspartate kinase: lysC (SVXHr_0382).
  4-Phospho-L-aspartate <=> L-Aspartate 4-semialdehyde. L-Aspartate 4-semialdehyde + Orthophosphate + NADP+ <=> 4-Phospho-L-aspartate + NADPH + H+ (R02291, EC 1.2.1.11). Catalysed by aspartate-semialdehyde dehydrogenase: asd (SVXHr_0834).
  L-Ribulose 5-phosphate <=> D-Xylulose 5-phosphate (R05850, EC 5.1.3.4). Catalysed by L-ribulose-5-phosphate 4-epimerase: araD (SVXHr_0465).
  D-Galacturonate <=> D-Tagaturonate (R01983, EC 5.3.1.12). Catalysed by glucuronate isomerase: uxaC (SVXHr_0757), uxaC2 (SVXHr_1483).
  (S)-Malate <=> Pyruvate + CO2. (S)-Malate + NADP+ <=> Pyruvate + CO2 + NADPH + H+ (R00216, EC 1.1.1.40). Catalysed by malate dehydrogenase (oxaloacetate-decarboxylating)(NADP+): sfcA (SVXHr_1570).
  3'-Phosphoadenylyl sulfate <=> Sulfite. Thioredoxin + 3'-Phosphoadenylyl sulfate <=> Thioredoxin disulfide + Sulfite + Adenosine 3',5'-bisphosphate (R02021, EC 1.8.4.8). Catalysed by phosphoadenosine phosphosulfate reductase: cysH (SVXHr_0737).
  Nitrite <=> Nitric oxide. Nitric oxide + H2O + Ferricytochrome c <=> Nitrite + Ferrocytochrome c + H+ (R00783, EC 1.7.2.1). Catalysed by nitrite reductase (NO-forming): nirK (SVXHr_1381).
  Nitrite <=> Nitric oxide. Nitric oxide + H2O + Oxidized azurin <=> Nitrite + Reduced azurin + H+ (R00785, EC 1.7.2.1). Catalysed by nitrite reductase (NO-forming): nirK.
  Nitrate <=> Nitrite. Nitrate + Hydroquinone <=> Nitrite + Quinone + H2O (R09497, EC 1.7.5.1). Catalysed by nitrate reductase / nitrite oxidoreductase, alpha subunit: narG; nitrate reductase / nitrite oxidoreductase, beta subunit: narH.
  Thiosulfate <=> Tetrathionate. 2 Thiosulfate + Decylubiquinone <=> Tetrathionate + Decylubiquinol (R07177, EC 1.8.5.2). Catalysed by thiosulfate dehydrogenase (quinone) large subunit: doxD (SVXHr_0384).
  Acetate <=> Acetyl-CoA. ATP + Acetate + CoA <=> ADP + Acetyl-CoA + Orthophosphate (R00229, EC 6.2.1.13). Catalysed by acetate---CoA ligase (ADP-forming): acdA (SVXHr_2297).
  Acetylene <=> Ethylene. Acetylene + Reduced ferredoxin + 2 H+ + ATP + H2O <=> Ethylene + Oxidized ferredoxin + ADP + Orthophosphate (R05496, EC 1.18.6.1). Catalysed by nitrogenase molybdenum-iron protein alpha chain: nifD (SVXHr_0599); nitrogenase iron protein NifH: nifH (SVXHr_0601); nitrogenase molybdenum-iron protein beta chain: nifK (SVXHr_0598).
  Pyruvate <=> Phosphoenolpyruvate. ATP + Pyruvate <=> ADP + Phosphoenolpyruvate (R00200, EC 2.7.1.40). Catalysed by pyruvate kinase: ppsA (SVXHr_0154).
  Phosphoenolpyruvate <=> Enolpyruvoyl-2-diphospho-5'-guanosine. Phosphoenolpyruvate + GTP <=> Enolpyruvoyl-2-diphospho-5'-guanosine + Diphosphate (R12646, EC 2.7.7.105). Catalysed by 2-phospho-L-lactate/phosphoenolpyruvate guanylyltransferase: cofC.
  Enolpyruvoyl-2-diphospho-5'-guanosine + 7,8-Didemethyl-8-hydroxy-5-deazariboflavin <=> Dehydro coenzyme F420-0. Enolpyruvoyl-2-diphospho-5'-guanosine + 7,8-Didemethyl-8-hydroxy-5-deazariboflavin <=> GMP + Dehydro coenzyme F420-0 (R12648, EC 2.7.8.28). Catalysed by LPPG:FO 2-phospho-L-lactate transferase: cofD.
  Pyruvate <=> Acetyl-CoA. Pyruvate + CoA + NAD+ <=> Acetyl-CoA + CO2 + NADH + H+ (R00209, EC 1.2.1.104). Catalysed by dihydrolipoyl dehydrogenase: lpd2 (SVXHr_2699).
  (S)-3-Hydroxybutanoyl-CoA <=> Acetoacetyl-CoA. (S)-3-Hydroxybutanoyl-CoA + NADP+ <=> Acetoacetyl-CoA + NADPH + H+ (R01976, EC 1.1.1.157). Catalysed by 3-hydroxybutyryl-CoA dehydrogenase: fadB.
  L-Glutamate <=> L-Glutamine. 2 L-Glutamate + 2 Oxidized ferredoxin <=> L-Glutamine + 2-Oxoglutarate + 2 Reduced ferredoxin + 2 H+ (R00021, EC 1.4.7.1). Catalysed by glutamate synthase (ferredoxin): gltB (SVXHr_1984).
  L-Glutamate <=> L-Glutamine. 2 L-Glutamate + NADP+ <=> L-Glutamine + 2-Oxoglutarate + NADPH + H+ (R00114, EC 1.4.1.13). Catalysed by glutamate synthase (NADPH) small chain: gltD.
  L-Glutamate <=> 2-Oxoglutarate. L-Glutamate + NAD+ + H2O <=> 2-Oxoglutarate + Ammonia + NADH + H+ (R00243, EC 1.4.1.3). Catalysed by glutamate dehydrogenase (NAD(P)+): gdhA.
  2-Oxoglutarate <=> Succinyl-CoA. 2-Oxoglutarate + CoA + NAD+ <=> Succinyl-CoA + CO2 + NADH + H+ (R08549, EC 1.2.1.105). Catalysed by dihydrolipoyl dehydrogenase: lpd2.
  L-Glutamate <=> L-Glutamyl-tRNA(Glu). tRNA(Glu) + L-Glutamate + ATP <=> L-Glutamyl-tRNA(Glu) + Diphosphate + AMP (R05578, EC 6.1.1.17). Catalysed by glutamyl-tRNA synthetase: gltX (SVXHr_2666).
  L-Glutamyl-tRNA(Glu) <=> (S)-4-Amino-5-oxopentanoate. L-Glutamyl-tRNA(Glu) + NADPH + H+ <=> (S)-4-Amino-5-oxopentanoate + tRNA(Glu) + NADP+ (R04109, EC 1.2.1.70). Catalysed by glutamyl-tRNA reductase: hemA (SVXHr_1751).
  (S)-4-Amino-5-oxopentanoate <=> 5-Aminolevulinate. 5-Aminolevulinate <=> (S)-4-Amino-5-oxopentanoate (R02272, EC 5.4.3.8). Catalysed by glutamate-1-semialdehyde 2,1-aminomutase: hemL (SVXHr_2584).
  5-Aminolevulinate <=> Porphobilinogen. 2 5-Aminolevulinate <=> Porphobilinogen + 2 H2O (R00036, EC 4.2.1.24). Catalysed by porphobilinogen synthase: hemB (SVXHr_0263).
  Porphobilinogen <=> Hydroxymethylbilane. 4 Porphobilinogen + H2O <=> Hydroxymethylbilane + 4 Ammonia (R00084, EC 2.5.1.61). Catalysed by hydroxymethylbilane synthase: hemC (SVXHr_0698).
  Hydroxymethylbilane <=> Uroporphyrinogen III. Hydroxymethylbilane <=> Uroporphyrinogen III + H2O (R03165, EC 4.2.1.75). Catalysed by uroporphyrinogen-III synthase: hemD (SVXHr_0697).
  Uroporphyrinogen III <=> Precorrin 2. 2 S-Adenosyl-L-methionine + Uroporphyrinogen III <=> 2 S-Adenosyl-L-homocysteine + Precorrin 2 (R03194, EC 2.1.1.107). Catalysed by uroporphyrin-III C-methyltransferase: cobA2 (SVXHr_2796).
  3-Phospho-D-glycerate <=> 3-Phosphonooxypyruvate. 3-Phospho-D-glycerate + NAD+ <=> 3-Phosphonooxypyruvate + NADH + H+ (R01513, EC 1.1.1.95). Catalysed by D-3-phosphoglycerate dehydrogenase / 2-oxoglutarate reductase: serA (SVXHr_0134), serA2 (SVXHr_0281).
  Glycerone phosphate <=> Methylglyoxal. Glycerone phosphate <=> Methylglyoxal + Orthophosphate (R01016, EC 4.2.3.3). Catalysed by methylglyoxal synthase: mgsA (SVXHr_2707).
  D-Ribose 5-phosphate <=> 5-Phospho-alpha-D-ribose 1-diphosphate. ATP + D-Ribose 5-phosphate <=> AMP + 5-Phospho-alpha-D-ribose 1-diphosphate (R01049, EC 2.7.6.1). Catalysed by ribose-phosphate pyrophosphokinase: prsA (SVXHr_0083), prsA2 (SVXHr_0782).
  L-Serine <=> O-Acetyl-L-serine. L-Serine + Acetyl-CoA <=> O-Acetyl-L-serine + CoA (R00586, EC 2.3.1.30). Catalysed by serine O-acetyltransferase: cysE (SVXHr_1291).
  Hydrogen sulfide + O-Acetyl-L-serine <=> Acetate + L-Cysteine. O-Acetyl-L-serine + Hydrogen sulfide <=> L-Cysteine + Acetate (R00897, EC 2.5.1.47). Catalysed by cysteine synthase: cysK (SVXHr_0492), cysK2 (SVXHr_0694), cysK3 (SVXHr_1086), cysK4 (SVXHr_1864).
  L-Serine <=> 5,10-Methylenetetrahydromethanopterin. L-Serine + 5,6,7,8-Tetrahydromethanopterin <=> 5,10-Methylenetetrahydromethanopterin + Glycine + H2O (R09099, EC 2.1.2.1). Catalysed by glycine hydroxymethyltransferase: glyA.
  2-Phospho-D-glycerate <=> 3-Phospho-D-glycerate (R01518, EC 5.4.2.12). Catalysed by 2,3-bisphosphoglycerate-independent phosphoglycerate mutase: gpmI (SVXHr_0033).
  alpha-D-Glucose 6-phosphate <=> beta-D-Fructose 6-phosphate (R02740, EC 5.3.1.9). Catalysed by glucose-6-phosphate isomerase: pgi.
  4-Hydroxybenzoate <=> Phenol. 4-Hydroxybenzoate <=> Phenol + CO2 (R01238, EC 4.1.1.61). Catalysed by flavin prenyltransferase: ubiX (SVXHr_1980).
  Coenzyme F420 <=> Reduced coenzyme F420. Coenzyme F420 + Hydrogen <=> Reduced coenzyme F420 (R03025, EC 1.12.98.1). Catalysed by coenzyme F420 hydrogenase subunit beta: frhB (SVXHr_0299), frhB2 (SVXHr_1509).
  L-Aspartate 4-semialdehyde <=> (2S,4S)-4-Hydroxy-2,3,4,5-tetrahydrodipicolinate. L-Aspartate 4-semialdehyde + Pyruvate <=> (2S,4S)-4-Hydroxy-2,3,4,5-tetrahydrodipicolinate + H2O (R10147, EC 4.3.3.7). Catalysed by 4-hydroxy-tetrahydrodipicolinate synthase: dapA (SVXHr_0639).
  D-Tagaturonate <=> D-Fructuronate (R11624, EC 5.1.2.7). Catalysed by tagaturonate epimerase: uxaE (SVXHr_1482).
  Urea <=> HCO3- + Ammonia. Urea + 2 H2O <=> HCO3- + 2 Ammonia (R13420, EC 3.5.1.5). Catalysed by urease subunit alpha: ureC (SVXHr_2217); urease subunit beta: ureB (SVXHr_2218); urease subunit gamma: ureA (SVXHr_2216).
  Ammonia <=> L-Glutamine. ATP + L-Glutamate + Ammonia <=> ADP + Orthophosphate + L-Glutamine (R00253, EC 6.3.1.2). Catalysed by glutamine synthetase: glnA (SVXHr_0090).
  O-Succinyl-L-homoserine + Hydrogen sulfide <=> L-Homocysteine + Succinate (R01288, EC 2.5.1.48). Catalysed by cystathionine gamma-synthase: metB (SVXHr_0693).
  Hydrogen sulfide <=> Polysulfide. n Hydrogen sulfide + n Quinone <=> Polysulfide + n Hydroquinone (R10152, EC 1.8.5.4). Catalysed by sulfide:quinone oxidoreductase: hcaD3 (SVXHr_2676).
  Nitrogen <=> Ammonia. 16 ATP + Nitrogen + 8 Reduced ferredoxin + 8 H+ + 16 H2O <=> 16 Orthophosphate + 16 ADP + 8 Oxidized ferredoxin + 2 Ammonia + Hydrogen (R05185, EC 1.18.6.1). Catalysed by nitrogenase molybdenum-iron protein alpha chain: nifD; nitrogenase iron protein NifH: nifH; nitrogenase molybdenum-iron protein beta chain: nifK.
  Thiosulfate <=> Sulfite. Thiosulfate + Cyanide ion <=> Sulfite + Thiocyanate (R01931, EC 2.8.1.1). Catalysed by thiosulfate/3-mercaptopyruvate sulfurtransferase: sseA (SVXHr_1796), sseA2 (SVXHr_2687), sseA3 (SVXHr_2688).
  UDP-glucose <=> UDP-glucuronate. UDP-glucose + H2O + 2 NAD+ <=> UDP-glucuronate + 2 NADH + 2 H+ (R00286, EC 1.1.1.22). Catalysed by UDPglucose 6-dehydrogenase: aglM (SVXHr_0473).
  O-Phospho-L-serine <=> L-Serine. O-Phospho-L-serine + H2O <=> L-Serine + Orthophosphate (R00582, EC 3.1.3.3). Catalysed by phosphoserine phosphatase: serB (SVXHr_1352).
  D-Fructose 1-phosphate <=> Glycerone phosphate. D-Fructose 1-phosphate <=> Glycerone phosphate + D-Glyceraldehyde (R02568, EC 4.1.2.13). Catalysed by fructose-bisphosphate aldolase, class II: fbaA; fructose-bisphosphate aldolase / 2-amino-3,7-dideoxy-D-threo-hept-6-ulosonate synthase: SVXHr_0435.
  beta-D-Glucose <=> beta-D-Glucose 6-phosphate. ATP + beta-D-Glucose <=> ADP + beta-D-Glucose 6-phosphate (R01600, EC 2.7.1.2). Catalysed by glucokinase: nagC (SVXHr_0155).
  alpha-D-Glucose <=> alpha-D-Glucose 6-phosphate. ATP + alpha-D-Glucose <=> ADP + alpha-D-Glucose 6-phosphate (R01786, EC 2.7.1.2). Catalysed by glucokinase: nagC.
  Benzoyl phosphate <=> Benzoate. Benzoyl phosphate + H2O <=> Benzoate + Orthophosphate (R01421, EC 3.6.1.7). Catalysed by acylphosphatase: acyP (SVXHr_0793).
  D-Glucuronate <=> D-Fructuronate (R01482, EC 5.3.1.12). Catalysed by glucuronate isomerase: uxaC, uxaC2.
  Pyridoxine <=> Pyridoxal. Pyridoxine + NADP+ <=> Pyridoxal + NADPH + H+ (R01708, EC 1.1.1.65). Catalysed by pyridoxine 4-dehydrogenase: ara1 (SVXHr_0104).
  L-Homoserine <=> O-Phospho-L-homoserine. ATP + L-Homoserine <=> ADP + O-Phospho-L-homoserine (R01771, EC 2.7.1.39). Catalysed by homoserine kinase: thrB (SVXHr_1405).
  O-Phospho-L-homoserine <=> L-Threonine. O-Phospho-L-homoserine + H2O <=> L-Threonine + Orthophosphate (R01466, EC 4.2.3.1). Catalysed by threonine synthase: thrC (SVXHr_0133), thrC2 (SVXHr_0366), thrC3 (SVXHr_1782).
  L-Homoserine <=> L-Aspartate 4-semialdehyde. L-Homoserine + NAD+ <=> L-Aspartate 4-semialdehyde + NADH + H+ (R01773, EC 1.1.1.3). Catalysed by homoserine dehydrogenase: thrA (SVXHr_0805).
  L-Homoserine <=> L-Aspartate 4-semialdehyde. L-Homoserine + NADP+ <=> L-Aspartate 4-semialdehyde + NADPH + H+ (R01775, EC 1.1.1.3). Catalysed by homoserine dehydrogenase: thrA.
  L-Homoserine <=> O-Succinyl-L-homoserine. Succinyl-CoA + L-Homoserine <=> CoA + O-Succinyl-L-homoserine (R01777, EC 2.3.1.46). Catalysed by homoserine O-acetyltransferase/O-succinyltransferase: metX (SVXHr_0968).
  Digalacturonate <=> D-Galacturonate. Digalacturonate + H2O <=> 2 D-Galacturonate (R07413, EC 3.2.1.67). Catalysed by galacturan 1,4-alpha-galacturonidase: celF (SVXHr_0766), celF2 (SVXHr_1484).
  (S)-Lactate <=> Pyruvate. (S)-Lactate + NAD+ <=> Pyruvate + NADH + H+ (R00703, EC 1.1.1.27). Catalysed by L-lactate dehydrogenase: ldh (SVXHr_1109).
  N-Succinyl-LL-2,6-diaminoheptanedioate <=> LL-2,6-Diaminoheptanedioate. N-Succinyl-LL-2,6-diaminoheptanedioate + H2O <=> Succinate + LL-2,6-Diaminoheptanedioate (R02734, EC 3.5.1.18). Catalysed by succinyl-diaminopimelate desuccinylase: argE2 (SVXHr_1886).
  meso-2,6-Diaminoheptanedioate <=> L-Lysine. meso-2,6-Diaminoheptanedioate <=> L-Lysine + CO2 (R00451, EC 4.1.1.20). Catalysed by diaminopimelate decarboxylase: lysA (SVXHr_1887).
  2,3,4,5-Tetrahydrodipicolinate <=> (2S,4S)-4-Hydroxy-2,3,4,5-tetrahydrodipicolinate. 2,3,4,5-Tetrahydrodipicolinate + NAD+ + H2O <=> (2S,4S)-4-Hydroxy-2,3,4,5-tetrahydrodipicolinate + NADH + H+ (R04198, EC 1.17.1.8). Catalysed by 4-hydroxy-tetrahydrodipicolinate reductase: dapB (SVXHr_0638).
  2,3,4,5-Tetrahydrodipicolinate <=> (2S,4S)-4-Hydroxy-2,3,4,5-tetrahydrodipicolinate. 2,3,4,5-Tetrahydrodipicolinate + NADP+ + H2O <=> (2S,4S)-4-Hydroxy-2,3,4,5-tetrahydrodipicolinate + NADPH + H+ (R04199, EC 1.17.1.8). Catalysed by 4-hydroxy-tetrahydrodipicolinate reductase: dapB.
  2,3,4,5-Tetrahydrodipicolinate <=> N-Succinyl-2-L-amino-6-oxoheptanedioate. Succinyl-CoA + 2,3,4,5-Tetrahydrodipicolinate + H2O <=> CoA + N-Succinyl-2-L-amino-6-oxoheptanedioate (R04365, EC 2.3.1.117). Catalysed by 2,3,4,5-tetrahydropyridine-2,6-dicarboxylate N-succinyltransferase: dapD (SVXHr_0637).
  D-Mannonate <=> 2-Dehydro-3-deoxy-D-gluconate. D-Mannonate <=> 2-Dehydro-3-deoxy-D-gluconate + H2O (R05606, EC 4.2.1.8). Catalysed by mannonate dehydratase: uxuA (SVXHr_0758).
  2,4-Diamino-6-nitrotoluene <=> 2,4-Diamino-6-hydroxylaminotoluene (R08034, EC 1.12.99.6, 1.2.7.1). Catalysed by pyruvate ferredoxin oxidoreductase alpha subunit: porA, porA3; pyruvate ferredoxin oxidoreductase beta subunit: porB, porB3; pyruvate ferredoxin oxidoreductase delta subunit: porD; pyruvate ferredoxin oxidoreductase gamma subunit: porG; hydrogenase large subunit: hyaB (SVXHr_0978); uptake hydrogenase small subunit: hyaA (SVXHr_0977).

Modules complete in this genome:
  Pentose phosphate pathway, non-oxidative phase, fructose-6P => ribose-5P (M00007)
  Assimilatory nitrate reduction, nitrate => ammonia (M00531)
  Nitrogen fixation, nitrogen => ammonia (M00175)
